Reactions with no subsystem in an organism or community that the file does not name (part 11 of 11)
Subsystem of pairedModel_AS40_Kbase.sbml_6B07_Kbase (ashi198/FBA_analysis), a genome-scale metabolic model of an organism or community that the file does not name. It holds 1848 reactions.

- 3 H2O + 7 8 Dihydroneopterin 3 triphosphate => 3 H plus + 3 Phosphate + Dihydroneopterin in the cytosol_0. 2 Amino 4 hydroxy 6 erythro 1 2 3 trihydroxypropyl dihydropteridine triphosphate phosphohydrolase alkaline optimum, no gene assigned. PROTEIN_ASSOCIATION:((6B07.fsa_assembly.RAST.CDS.2287 or 6B07.fsa_assembly.RAST.CDS.2171 or 6B07.fsa_assembly.RAST.CDS.31) or 6B07.fsa_assembly.RAST.CDS.1770)
- Dihydroneopterin <=> Glycolaldehyde + 6 hydroxymethyl dihydropterin in the cytosol_0. 2 amino 4 hydroxy 6 D erythro 1 2 3 trihydroxypropyl 7 8 dihydropteridine glycolaldehyde lyase, no gene assigned. PROTEIN_ASSOCIATION:6B07.fsa_assembly.RAST.CDS.2962
- ATP + 6 hydroxymethyl dihydropterin => 2 Amino 4 hydroxy 6 hydroxymethyl 7 8 dihydropteridinediphosphate + H plus + AMP in the cytosol_0. ATP 2 amino 4 hydroxy 6 hydroxymethyl 7 8 dihydropteridine 6 pyrophosphotransferase, no gene assigned. PROTEIN_ASSOCIATION:6B07.fsa_assembly.RAST.CDS.2331
- NAD + H2O + Aminoacetaldehyde => 2 H plus + NADH + Glycine in the cytosol_0. aldehyde dehydrogenase aminoacetaldehyde NAD, no gene assigned. PROTEIN_ASSOCIATION:6B07.fsa_assembly.RAST.CDS.2057
- 2 Oxo 6 aminocaproate => H plus + H2O + delta1 Piperideine 2 carboxylate in the cytosol_0. R04175, no gene assigned. PROTEIN_ASSOCIATION:Unknown
- CMP + H2O => Phosphate + Cytidine in the cytosol_0. Cytidine 5 monophosphate phosphohydrolase, no gene assigned. PROTEIN_ASSOCIATION:((6B07.fsa_assembly.RAST.CDS.1187 or 6B07.fsa_assembly.RAST.CDS.1188) or 6B07.fsa_assembly.RAST.CDS.3489 or 6B07.fsa_assembly.RAST.CDS.3910)
- GTP + Cytidine => H plus + CMP + GDP in the cytosol_0. GTP cytidine 5 phosphotransferase, no gene assigned. PROTEIN_ASSOCIATION:6B07.fsa_assembly.RAST.CDS.252
- ATP + Cytidine => H plus + CMP + ADP in the cytosol_0. ATP cytidine 5 phosphotransferase, no gene assigned. PROTEIN_ASSOCIATION:6B07.fsa_assembly.RAST.CDS.252
- Cytidine + UTP => H plus + CMP + UDP in the cytosol_0. UTP cytidine 5 phosphotransferase, no gene assigned. PROTEIN_ASSOCIATION:6B07.fsa_assembly.RAST.CDS.252
- H2O + Ala Leu => L Alanine + L Leucine in the cytosol_0. RXN0 6979c, no gene assigned. PROTEIN_ASSOCIATION:((6B07.fsa_assembly.RAST.CDS.475 or 6B07.fsa_assembly.RAST.CDS.3671) or 6B07.fsa_assembly.RAST.CDS.254 or 6B07.fsa_assembly.RAST.CDS.1857)
- ATP + L Homoserine => H plus + ADP + O Phospho L homoserine in the cytosol_0. ATP L homoserine O phosphotransferase, no gene assigned. PROTEIN_ASSOCIATION:6B07.fsa_assembly.RAST.CDS.1671
- H2O + O Phospho L homoserine => Phosphate + L Threonine in the cytosol_0. O phospho L homoserine phosphate lyase adding waterL threonine forming, no gene assigned. PROTEIN_ASSOCIATION:6B07.fsa_assembly.RAST.CDS.1672
- D Galactonate => H2O + 2 Dehydro 3 deoxy D galactonate in the cytosol_0. D Galactonate hydro lyase, no gene assigned. PROTEIN_ASSOCIATION:(6B07.fsa_assembly.RAST.CDS.555 or 6B07.fsa_assembly.RAST.CDS.1983)
- ATP + 2 Dehydro 3 deoxy D galactonate => H plus + ADP + 2 Dehydro 3 deoxy D galactonate 6 phosphate in the cytosol_0. ATP 2 dehydro 3 deoxy galactonokinase, no gene assigned. PROTEIN_ASSOCIATION:6B07.fsa_assembly.RAST.CDS.1990
- L 2 Amino 6 oxopimelate => H plus + H2O + tetrahydrodipicolinate in the cytosol_0. R04336, no gene assigned. PROTEIN_ASSOCIATION:Unknown
- D Galacturonate <=> D Tagaturonate in the cytosol_0. D Galacturonate aldose ketose isomerase, no gene assigned. PROTEIN_ASSOCIATION:6B07.fsa_assembly.RAST.CDS.2029
- galacturonate <=> D Tagaturonate in the cytosol_0. D Galacturonate aldose ketose isomerase, no gene assigned. PROTEIN_ASSOCIATION:6B07.fsa_assembly.RAST.CDS.2029
- 15 methyl 3 hydroxy hexa decanoyl ACP <=> H2O + 15 methyl trans hexa dec 2 enoyl ACP in the cytosol_0. 15 methyl 3 hydroxy hexa decanoyl ACP hydro lyase, no gene assigned. PROTEIN_ASSOCIATION:(6B07.fsa_assembly.RAST.CDS.1087 or 6B07.fsa_assembly.RAST.CDS.786)
- CoA + ATP + fa12 => PPi + AMP + fa12coa in the cytosol_0. FACOAL170anteiso, no gene assigned. PROTEIN_ASSOCIATION:(6B07.fsa_assembly.RAST.CDS.1310 or 6B07.fsa_assembly.RAST.CDS.1285)
- H2O + 2 Hydroxy 6 oxonona 2 4 diene 1 9 dioate => H plus + Succinate + Oxopent 4 enoate in the cytosol_0. 2 Hydroxy 6 oxonona 2 4 diene 1 9 dioate succinylhydrolase, no gene assigned. PROTEIN_ASSOCIATION:6B07.fsa_assembly.RAST.CDS.122
- Lycopene <=> gamma Carotene in the cytosol_0. carotenoid beta end group lyase decyclizing, no gene assigned. PROTEIN_ASSOCIATION:6B07.fsa_assembly.RAST.CDS.2731
- ATP + Phosphate <=> PPi + ADP in the cytosol_0. polyphosphate kinase, no gene assigned. PROTEIN_ASSOCIATION:(6B07.fsa_assembly.RAST.CDS.3909 or 6B07.fsa_assembly.RAST.CDS.1099)
- NAD + H2O + 4 Oxobutanoate => 2 H plus + NADH + Succinate in the cytosol_0. Succinate semialdehyde NAD plus oxidoreductase, no gene assigned. PROTEIN_ASSOCIATION:(6B07.fsa_assembly.RAST.CDS.3058 or 6B07.fsa_assembly.RAST.CDS.962)
- ATP + D Ribose => H plus + ADP + ribose 5 phosphate in the cytosol_0. ATP D ribose 5 phosphotransferase, no gene assigned. PROTEIN_ASSOCIATION:6B07.fsa_assembly.RAST.CDS.3149
- 2 H2O + O2 => 2 H2O2 in the cytosol_0. hydrogen peroxide hydrogen peroxide oxidoreductase, no gene assigned. PROTEIN_ASSOCIATION:(6B07.fsa_assembly.RAST.CDS.2973 or 6B07.fsa_assembly.RAST.CDS.948 or 6B07.fsa_assembly.RAST.CDS.879)
- NAD + H2O + Imidazole acetaldehyde => 2 H plus + NADH + 4 Imidazoleacetate in the cytosol_0. Imidazole acetaldehyde NAD plus oxidoreductase, no gene assigned. PROTEIN_ASSOCIATION:6B07.fsa_assembly.RAST.CDS.2057
- ATP + 1 2 Diisohexadecanoyl sn glycerol => ADP + 1 2 diisohexadecanoyl sn glycerol 3 phosphate in the cytosol_0. isohexadecanoyl Diacylglycerol kinase, no gene assigned. PROTEIN_ASSOCIATION:6B07.fsa_assembly.RAST.CDS.515
- ATP + 1 2 Diacyl sn glycerol dioctadecanoyl => ADP + 1 2 dioctadecanoyl sn glycerol 3 phosphate in the cytosol_0. diacylglycerol kinase n C18 0, no gene assigned. PROTEIN_ASSOCIATION:6B07.fsa_assembly.RAST.CDS.515
- 2 ATP + CO2 + H2O + NH3 => 3 H plus + 2 ADP + Phosphate + Carbamoylphosphate in the cytosol_0. Carbon dioxide ammonia ligase ADP forming carbamate phosphorylating, no gene assigned. PROTEIN_ASSOCIATION:6B07.fsa_assembly.RAST.CDS.3848
- CoA + ATP + hexadecenoate => PPi + AMP + Hexadecenoyl CoA in the cytosol_0. fatty acid CoA ligase hexadecenoate peroxisomal, no gene assigned. PROTEIN_ASSOCIATION:(6B07.fsa_assembly.RAST.CDS.1310 or 6B07.fsa_assembly.RAST.CDS.1285)
- ATP + 1 Deoxy D xylulose => H plus + ADP + 1 deoxy D xylulose5 phosphate in the cytosol_0. RXN0 382c, no gene assigned. PROTEIN_ASSOCIATION:6B07.fsa_assembly.RAST.CDS.1530
- H2O + 2 Hydroxy 6 ketononatrienedioate => H plus + Fumarate + Oxopent 4 enoate in the cytosol_0. R06789, no gene assigned. PROTEIN_ASSOCIATION:6B07.fsa_assembly.RAST.CDS.122
- 2 3 Dihydroxy 3 methylvalerate => H2O + 3MOP in the cytosol_0. 2 3 Dihydroxy 3 methylpentanoate hydro lyase, no gene assigned. PROTEIN_ASSOCIATION:6B07.fsa_assembly.RAST.CDS.536
- H2O + Methacrylyl CoA <=> S 3 Hydroxyisobutyryl CoA in the cytosol_0. S 3 Hydroxyisobutyryl CoA hydro lyase, no gene assigned. PROTEIN_ASSOCIATION:(6B07.fsa_assembly.RAST.CDS.972 or 6B07.fsa_assembly.RAST.CDS.2794)
- NADP + H2O + 2 5 Dioxopentanoate => 2 H plus + NADPH + 2 Oxoglutarate in the cytosol_0. 2 5 dioxopentanoate NADP plus 5 oxidoreductase, no gene assigned. PROTEIN_ASSOCIATION:6B07.fsa_assembly.RAST.CDS.1745
- 2 methyl 3 hydroxy butyryl CoA <=> H2O + Tiglyl CoA in the cytosol_0. 2S 3S 3 Hydroxy 2 methylbutanoyl CoA hydro liase, no gene assigned. PROTEIN_ASSOCIATION:(6B07.fsa_assembly.RAST.CDS.2794 or 6B07.fsa_assembly.RAST.CDS.972)
- H2O + phosphoserine => L Serine + Phosphate in the cytosol_0. O phospho L serine phosphohydrolase, no gene assigned. PROTEIN_ASSOCIATION:6B07.fsa_assembly.RAST.CDS.1244
- ATP + 1 2 Diisoheptadecanoyl sn glycerol <=> ADP + 1 2 diisoheptadecanoyl sn glycerol 3 phosphate in the cytosol_0. isoheptadecanoyl Diacylglycerol kinase, no gene assigned. PROTEIN_ASSOCIATION:6B07.fsa_assembly.RAST.CDS.515
- R 3 Hydroxyoctadecanoyl acyl carrierprotein <=> H2O + trans octadec 2 enoyl acyl carrier protein in the cytosol_0. 3 hydroxyacyl acyl carrier protein dehydratase n C18 0, no gene assigned. PROTEIN_ASSOCIATION:(6B07.fsa_assembly.RAST.CDS.1087 or 6B07.fsa_assembly.RAST.CDS.786)
- 10 methyl 3 hydroxy dodecanoyl ACP <=> H2O + 10 methyl trans dodec 2 enoyl ACP in the cytosol_0. 10 methyl 3 hydroxy dodecanoyl ACP hydro lyase, no gene assigned. PROTEIN_ASSOCIATION:(6B07.fsa_assembly.RAST.CDS.786 or 6B07.fsa_assembly.RAST.CDS.1087)
- ATP + Sulfate => PPi + APS in the cytosol_0. ATP sulfate adenylyltransferase, no gene assigned. PROTEIN_ASSOCIATION:(6B07.fsa_assembly.RAST.CDS.69 or 6B07.fsa_assembly.RAST.CDS.70)
- D 3 Hydroxyhexanoyl acp <=> H2O + 2E Hexenoyl acp in the cytosol_0. 3R 3 Hydroxybutanoyl acyl carrier protein hydro lyase, no gene assigned. PROTEIN_ASSOCIATION:(6B07.fsa_assembly.RAST.CDS.1087 or 6B07.fsa_assembly.RAST.CDS.786)
- H2O + Sucrose => D Glucose + D Fructose in the cytosol_0. sucrose glucohydrolase, no gene assigned. PROTEIN_ASSOCIATION:6B07.fsa_assembly.RAST.CDS.2799
- CoA + Propionyladenylate => H plus + AMP + Propionyl CoA in the cytosol_0. Propionyladenylate CoA propionyltransferase, no gene assigned. PROTEIN_ASSOCIATION:6B07.fsa_assembly.RAST.CDS.255
- Phosphate + Propionyl CoA <=> CoA + Propionyl phosphate in the cytosol_0. propanoyl CoA phosphate propanoyltransferase, no gene assigned. PROTEIN_ASSOCIATION:6B07.fsa_assembly.RAST.CDS.1550
- ATP + H2CO3 + Propionyl CoA => H plus + ADP + Phosphate + D methylmalonyl CoA in the cytosol_0. Propanoyl CoA carbon dioxide ligase ADP forming, no gene assigned. PROTEIN_ASSOCIATION:6B07.fsa_assembly.RAST.CDS.2705
- H2O + 5 Hydroxyisourate => H plus + CO2 + R Allantoin in the cytosol_0. R06063, no gene assigned. PROTEIN_ASSOCIATION:Unknown
- CoA + ATP + Palmitate => PPi + H plus + AMP + Palmitoyl CoA in the cytosol_0. Palmitate CoA ligase AMP forming, no gene assigned. PROTEIN_ASSOCIATION:(6B07.fsa_assembly.RAST.CDS.1310 or 6B07.fsa_assembly.RAST.CDS.1285)
- ATP + 1 2 Dianteisopentadecanoyl sn glycerol <=> ADP + 1 2 dianteisopentadecanoyl sn glycerol 3 phosphate in the cytosol_0. anteisopentadecanoyl Diacylglycerol kinase, no gene assigned. PROTEIN_ASSOCIATION:6B07.fsa_assembly.RAST.CDS.515
- ATP + GTP => 2 H plus + AMP + Guanosine 5 triphosphate 3 diphosphate in the cytosol_0. ATP GTP 3 diphosphotransferase, no gene assigned. PROTEIN_ASSOCIATION:6B07.fsa_assembly.RAST.CDS.212
- H2O + Glycerophosphoethanolamine => H plus + Glycerol 3 phosphate + Aminoethanol in the cytosol_0. sn Glycero 3 phosphoethanolamine glycerophosphohydrolase, no gene assigned. PROTEIN_ASSOCIATION:6B07.fsa_assembly.RAST.CDS.3425
- Aminoethanol => NH3 + Acetaldehyde in the cytosol_0. ethanolamine ammonia lyase acetaldehyde forming, no gene assigned. PROTEIN_ASSOCIATION:(6B07.fsa_assembly.RAST.CDS.2174 or 6B07.fsa_assembly.RAST.CDS.2173)
- NAD + H2O + Acetaldehyde => 2 H plus + NADH + Acetate in the cytosol_0. Acetaldehyde NAD plus oxidoreductase, no gene assigned. PROTEIN_ASSOCIATION:6B07.fsa_assembly.RAST.CDS.2057
- NADP + H2O + Acetaldehyde => 2 H plus + NADPH + Acetate in the cytosol_0. Acetaldehyde NADP plus oxidoreductase, no gene assigned. PROTEIN_ASSOCIATION:6B07.fsa_assembly.RAST.CDS.3197
- ATP => PPi + H plus + cAMP in the cytosol_0. ATP diphosphate lyase cyclizing 3 5 cyclic AMP forming, no gene assigned. PROTEIN_ASSOCIATION:(6B07.fsa_assembly.RAST.CDS.600 or 6B07.fsa_assembly.RAST.CDS.1404 or 6B07.fsa_assembly.RAST.CDS.1400 or 6B07.fsa_assembly.RAST.CDS.2682)
- H2O + 4 Phosphonooxy threonine => Phosphate + 4 Hydroxy L threonine in the cytosol_0. O Phospho 4 hydroxy L threonine phospho lyase adding water, no gene assigned. PROTEIN_ASSOCIATION:6B07.fsa_assembly.RAST.CDS.1672
- D Altronate => H2O + 2 keto 3 deoxygluconate in the cytosol_0. D altronate hydro lyase 2 dehydro 3 deoxy D gluconate forming, no gene assigned. PROTEIN_ASSOCIATION:6B07.fsa_assembly.RAST.CDS.1606
- ATP + 2 keto 3 deoxygluconate => H plus + ADP + 2 Keto 3 deoxy 6 phosphogluconate in the cytosol_0. ATP 2 dehydro 3 deoxy D gluconate 6 phosphotransferase, no gene assigned. PROTEIN_ASSOCIATION:(6B07.fsa_assembly.RAST.CDS.1128 or 6B07.fsa_assembly.RAST.CDS.3593 or 6B07.fsa_assembly.RAST.CDS.556)
- 2 Keto 3 deoxy 6 phosphogluconate => Pyruvate + Glyceraldehyde3 phosphate in the cytosol_0. 2 dehydro 3 deoxy D gluconate 6 phosphate D glyceraldehyde 3 phosphate lyase, no gene assigned. PROTEIN_ASSOCIATION:(6B07.fsa_assembly.RAST.CDS.1989 or 6B07.fsa_assembly.RAST.CDS.557 or 6B07.fsa_assembly.RAST.CDS.3591)
- H2O + Thiamin => H plus + Toxopyrimidine + 4 Methyl 5 2 hydroxyethyl thiazole in the cytosol_0. Thiamin hydrolase, no gene assigned. PROTEIN_ASSOCIATION:6B07.fsa_assembly.RAST.CDS.872
- ATP + 4 Methyl 5 2 hydroxyethyl thiazole => H plus + ADP + 4 Methyl 5 2 phosphoethyl thiazole in the cytosol_0. ATP 4 methyl 5 2 hydroxyethyl thiazole 2 phosphotransferase, no gene assigned. PROTEIN_ASSOCIATION:6B07.fsa_assembly.RAST.CDS.874
- ATP + N Pantothenoylcysteine => H plus + ADP + R 4 Phosphopantothenoyl L cysteine in the cytosol_0. ATP pantothenate 4 phosphotransferase, no gene assigned. PROTEIN_ASSOCIATION:6B07.fsa_assembly.RAST.CDS.3474
- ATP + H2CO3 + Dimethylacryloyl CoA => H plus + ADP + Phosphate + 3 Methylglutaconyl CoA in the cytosol_0. 3 Methylcrotonoyl CoA carbon dioxide ligase ADP forming, no gene assigned. PROTEIN_ASSOCIATION:6B07.fsa_assembly.RAST.CDS.410
- CoA + ATP + fa1 => PPi + AMP + fa1coa in the cytosol_0. FACOAL140ISO, no gene assigned. PROTEIN_ASSOCIATION:(6B07.fsa_assembly.RAST.CDS.1285 or 6B07.fsa_assembly.RAST.CDS.1310)
- GSH + Formaldehyde <=> S Hydroxymethylglutathione in the cytosol_0. S hydroxymethylglutathione synthase, no gene assigned. PROTEIN_ASSOCIATION:Unknown
- H2O + CELB => 2 D Glucose in the cytosol_0. cellobiose glucohydrolase, no gene assigned. PROTEIN_ASSOCIATION:(6B07.fsa_assembly.RAST.CDS.2003 or 6B07.fsa_assembly.RAST.CDS.3614 or 6B07.fsa_assembly.RAST.CDS.2517)
- D 3 Hydroxydodecanoyl acp <=> H2O + 2E Dodecenoyl acp in the cytosol_0. 3R 3 Hydroxybutanoyl acyl carrier protein hydro lyase, no gene assigned. PROTEIN_ASSOCIATION:(6B07.fsa_assembly.RAST.CDS.1087 or 6B07.fsa_assembly.RAST.CDS.786)
- ATP + Cbl => Triphosphate + Calomide in the cytosol_0. ATP cobIalamin Co beta adenosyltransferase, no gene assigned. PROTEIN_ASSOCIATION:6B07.fsa_assembly.RAST.CDS.1785
- H2O + Chitobiose => 2 N Acetyl D glucosamine in the cytosol_0. chitobiose N acetylglucosaminohydrolase, no gene assigned. PROTEIN_ASSOCIATION:(6B07.fsa_assembly.RAST.CDS.260 or 6B07.fsa_assembly.RAST.CDS.2528)
- NADP + H2O + 4 Aminobutanal => 2 H plus + NADPH + GABA in the cytosol_0. 4 Aminobutyraldehyde NAD plus oxidoreductase, no gene assigned. PROTEIN_ASSOCIATION:6B07.fsa_assembly.RAST.CDS.2057
- CoA + ATP + fa11 => PPi + AMP + fa11coa in the cytosol_0. FACOAL170ISO, no gene assigned. PROTEIN_ASSOCIATION:(6B07.fsa_assembly.RAST.CDS.1310 or 6B07.fsa_assembly.RAST.CDS.1285)
- H2O + GTP => H plus + Phosphate + GDP in the cytosol_0. GTP phosphohydrolase, no gene assigned. PROTEIN_ASSOCIATION:6B07.fsa_assembly.RAST.CDS.90
- 4 methyl 3 hydroxy hexanoyl ACP <=> H2O + 4 methyl trans hex 2 enoyl ACP in the cytosol_0. 4 methyl 3 hydroxy hexanoyl ACP hydro lyase, no gene assigned. PROTEIN_ASSOCIATION:(6B07.fsa_assembly.RAST.CDS.1087 or 6B07.fsa_assembly.RAST.CDS.786)
- NAD + H2O + 4 Aminobutanal => 2 H plus + NADH + GABA in the cytosol_0. 4 aminobutanal NAD plus 1 oxidoreductase, no gene assigned. PROTEIN_ASSOCIATION:6B07.fsa_assembly.RAST.CDS.2057
- CoA + ATP + fa3 => PPi + AMP + fa3coa in the cytosol_0. FACOAL150ISO, no gene assigned. PROTEIN_ASSOCIATION:(6B07.fsa_assembly.RAST.CDS.1310 or 6B07.fsa_assembly.RAST.CDS.1285)
- D Serine => NH3 + Pyruvate in the cytosol_0. D serine ammonia lyase, no gene assigned. PROTEIN_ASSOCIATION:6B07.fsa_assembly.RAST.CDS.3295
- H2O + GTP => PPi + 2 H plus + GMP in the cytosol_0. GTP diphosphohydrolase diphosphate forming, no gene assigned. PROTEIN_ASSOCIATION:6B07.fsa_assembly.RAST.CDS.1814
- R 3 hydroxypalmitoyl acyl carrierprotein <=> H2O + 2E Hexadecenoyl acp in the cytosol_0. 3R 3 Hydroxypalmitoyl acyl carrier protein hydro lyase, no gene assigned. PROTEIN_ASSOCIATION:(6B07.fsa_assembly.RAST.CDS.1087 or 6B07.fsa_assembly.RAST.CDS.786)
- H2O + three disacharide linked murein units tetrapeptide crosslinked tetrapeptide A2pm D ala tetrapeptide corsslinked tetrapeptide A2pm D ala middle of chain <=> three disacharide linked murein units tetrapeptide crosslinked tetrapeptide A2pm D ala one uncrosslinked tetrapaptide middle of chain in the cytosol_0. murein D D endopeptidase murein4px4px4p periplasm, no gene assigned. PROTEIN_ASSOCIATION:(6B07.fsa_assembly.RAST.CDS.1421 or 6B07.fsa_assembly.RAST.CDS.1041 or 6B07.fsa_assembly.RAST.CDS.3677)
- ATP + 1 2 Diacyl sn glycerol didodecanoyl => ADP + 1 2 didodecanoyl sn glycerol 3 phosphate in the cytosol_0. diacylglycerol kinase n C12 0, no gene assigned. PROTEIN_ASSOCIATION:6B07.fsa_assembly.RAST.CDS.515
- H2O + Acrylamide => NH3 + Acrylate in the cytosol_0. R05551, no gene assigned. PROTEIN_ASSOCIATION:6B07.fsa_assembly.RAST.CDS.3250
- ATP + H2O => PPi + 2 H plus + AMP in the cytosol_0. ATP diphosphohydrolase diphosphate forming, no gene assigned. PROTEIN_ASSOCIATION:6B07.fsa_assembly.RAST.CDS.1814
- D Mannonate => H2O + 2 keto 3 deoxygluconate in the cytosol_0. D mannonate hydro lyase, no gene assigned. PROTEIN_ASSOCIATION:6B07.fsa_assembly.RAST.CDS.2013
- ATP + Pantetheine => H plus + ADP + Phosphopantetheine in the cytosol_0. ATP pantothenate 4 phosphotransferase, no gene assigned. PROTEIN_ASSOCIATION:6B07.fsa_assembly.RAST.CDS.3474
- H2O + 5 Hydroxyisourate => H plus + CO2 + Allantoin in the cytosol_0. R06064, no gene assigned. PROTEIN_ASSOCIATION:Unknown
- ATP + dIDP <=> ADP + dITP in the cytosol_0. ATP dIDP phosphotransferase, no gene assigned. PROTEIN_ASSOCIATION:6B07.fsa_assembly.RAST.CDS.233
- H2O + dITP => PPi + 2 H plus + dIMP in the cytosol_0. 2 Deoxyinosine 5 triphosphate pyrophosphohydrolase, no gene assigned. PROTEIN_ASSOCIATION:6B07.fsa_assembly.RAST.CDS.1249
- H2O + 4 Nitrophenyl phosphate => Phosphate + PNP in the cytosol_0. 4 Nitrophenyl phosphate phosphohydrolase, no gene assigned. PROTEIN_ASSOCIATION:(6B07.fsa_assembly.RAST.CDS.2287 or 6B07.fsa_assembly.RAST.CDS.2171 or 6B07.fsa_assembly.RAST.CDS.31)
- Ubiquinone 8 + S Dihydroorotate => Ubiquinol 8 + Orotate in the cytosol_0. S dihydroorotate quinone oxidoreductase, no gene assigned. PROTEIN_ASSOCIATION:6B07.fsa_assembly.RAST.CDS.1866
- R 3 hydroxy cis myristol 7 eoyl acyl carrier protein <=> H2O + trans 3 cis 7 myristoleoyl acyl carrier protein in the cytosol_0. 3 hydroxyacyl acyl carrier protein dehydratase n C14 1, no gene assigned. PROTEIN_ASSOCIATION:(6B07.fsa_assembly.RAST.CDS.786 or 6B07.fsa_assembly.RAST.CDS.1087)
- H2O + NG NG Dimethyl L arginine => Citrulline + CH32NH in the cytosol_0. Nomega Nomega dimethyl L arginine dimethylamidohydrolase, no gene assigned. PROTEIN_ASSOCIATION:6B07.fsa_assembly.RAST.CDS.2219
- H2O + Acetamide => NH3 + Acetate in the cytosol_0. Acetamide amidohydrolase, no gene assigned. PROTEIN_ASSOCIATION:6B07.fsa_assembly.RAST.CDS.3250
- H2O + GTP => Formamidopyrimidine nucleoside triphosphate in the cytosol_0. GTP 8 9 hydrolase, no gene assigned. PROTEIN_ASSOCIATION:(6B07.fsa_assembly.RAST.CDS.2054 or 6B07.fsa_assembly.RAST.CDS.1010 or 6B07.fsa_assembly.RAST.CDS.742)
- H2O + Indole 3 acetamide => NH3 + Indoleacetate in the cytosol_0. Indole 3 acetamide amidohydrolase, no gene assigned. PROTEIN_ASSOCIATION:6B07.fsa_assembly.RAST.CDS.3250
- L alanine D glutamate <=> L alanine L glutamate in the cytosol_0. RXN0 5228c, no gene assigned. PROTEIN_ASSOCIATION:6B07.fsa_assembly.RAST.CDS.2088
- D mannose 6 phosphate <=> D Mannose1 phosphate in the cytosol_0. D mannose 6 phosphate 1 6 phosphomutase, no gene assigned. PROTEIN_ASSOCIATION:6B07.fsa_assembly.RAST.CDS.1117
- GTP + D Mannose1 phosphate => PPi + GDP mannose in the cytosol_0. GTP alpha D mannose 1 phosphate guanylyltransferase, no gene assigned. PROTEIN_ASSOCIATION:6B07.fsa_assembly.RAST.CDS.27
- GDP + D Mannose1 phosphate => GDP mannose + Phosphate in the cytosol_0. GDP D mannose 1 phosphate guanylyltransferase, no gene assigned. PROTEIN_ASSOCIATION:6B07.fsa_assembly.RAST.CDS.27
- ATP + 1 2 Diisotetradecanoyl sn glycerol <=> ADP + 1 2 diisotetradecanoyl sn glycerol 3 phosphate in the cytosol_0. isotetradecanoyl Diacylglycerol kinase, no gene assigned. PROTEIN_ASSOCIATION:6B07.fsa_assembly.RAST.CDS.515
- CoA + ATP + octadecenoate => PPi + AMP + Octadecenoyl CoA in the cytosol_0. fatty acid CoA ligase octadecenoate, no gene assigned. PROTEIN_ASSOCIATION:(6B07.fsa_assembly.RAST.CDS.1310 or 6B07.fsa_assembly.RAST.CDS.1285)
- ATP + 1 2 Diacyl sn glycerol ditetradecanoyl => ADP + 1 2 ditetradecanoyl sn glycerol 3 phosphate in the cytosol_0. diacylglycerol kinase n C14 0, no gene assigned. PROTEIN_ASSOCIATION:6B07.fsa_assembly.RAST.CDS.515
- ATP + UDP <=> ADP + UTP in the cytosol_0. ATP UDP phosphotransferase, no gene assigned. PROTEIN_ASSOCIATION:6B07.fsa_assembly.RAST.CDS.233
- H2O + UTP => PPi + 2 H plus + UMP in the cytosol_0. Uridine triphosphate pyrophosphohydrolase, no gene assigned. PROTEIN_ASSOCIATION:6B07.fsa_assembly.RAST.CDS.1814
- ATP + NH3 + UTP => 2 H plus + ADP + Phosphate + CTP in the cytosol_0. UTP ammonia ligase ADP forming, no gene assigned. PROTEIN_ASSOCIATION:6B07.fsa_assembly.RAST.CDS.3848
- CoA + ATP + Myristic acid => PPi + H plus + AMP + Myristoyl CoA in the cytosol_0. acyl coenzyme A ligase, no gene assigned. PROTEIN_ASSOCIATION:(6B07.fsa_assembly.RAST.CDS.1285 or 6B07.fsa_assembly.RAST.CDS.1310)
- NAD + 4 Phosphonooxy threonine => NADH + CO2 + 3 Amino 2 oxopropyl phosphate in the cytosol_0. 4 phosphonooxythreonine NAD oxidoreductase, no gene assigned. PROTEIN_ASSOCIATION:6B07.fsa_assembly.RAST.CDS.3081
- ATP + 1 2 Diacyl sn glycerol dihexadec 9 enoyl => ADP + 1 2 dihexadec 9 enoyl sn glycerol 3 phosphate in the cytosol_0. diacylglycerol kinase n C16 1, no gene assigned. PROTEIN_ASSOCIATION:6B07.fsa_assembly.RAST.CDS.515
- PPi + Carboxyadenylated MPT synthases => ATP + MPT Synthases in the cytosol_0. adenylyltransferase and sulfurtransferase MOCS3, no gene assigned. PROTEIN_ASSOCIATION:6B07.fsa_assembly.RAST.CDS.221
- 2 2R 5Z 2 Carboxy 4 methylthiazol 52H ylideneethyl phosphate => 2 2 Carboxy 4 methylthiazol 5 ylethyl phosphate in the cytosol_0. 2 2 carboxy 4 methylthiazol 5 ylethyl phosphate isomerase, no gene assigned. PROTEIN_ASSOCIATION:6B07.fsa_assembly.RAST.CDS.1033
- H2O2 + 2 Oxo 6 aminocaproate => CO2 + H2O + 5 Aminopentanoate in the cytosol_0. RXN 8243c, no gene assigned. PROTEIN_ASSOCIATION:Unknown
- alpha L fucopyranose <=> beta L fucopyranose in the cytosol_0. RXN0 5298c, no gene assigned. PROTEIN_ASSOCIATION:6B07.fsa_assembly.RAST.CDS.1229
- fe3 + Enterobactin => Fe enterochlin in the extracellular space. enterobactin FeIII binding spontaneous, no gene assigned. PROTEIN_ASSOCIATION:Unknown
- R 3 Hydroxydecanoyl acyl carrier protein => H plus + H2O + 2E Decenoyl acp in the cytosol_0. 3R 3 Hydroxybutanoyl acyl carrier protein hydro lyase, no gene assigned. PROTEIN_ASSOCIATION:Unknown
- Sedoheptulose7 phosphate => D Glycero D manno heptose7 phosphate in the cytosol_0. D glycero beta D manno heptose 7 phosphate aldose ketose isomerase, no gene assigned. PROTEIN_ASSOCIATION:Unknown
- ATP + D Glycero D manno heptose7 phosphate => H plus + ADP + D Glycero D manno heptose1 7 bisphosphate in the cytosol_0. ATP D glycero beta D manno heptose 7 phosphate 1 phosphotransferase, no gene assigned. PROTEIN_ASSOCIATION:Unknown
- H2O + D Glycero D manno heptose1 7 bisphosphate => Phosphate + D Glycero D manno heptose1 phosphate in the cytosol_0. D glycero beta D manno heptose 1 7 bisphosphate 7 phosphohydrolase, no gene assigned. PROTEIN_ASSOCIATION:Unknown
- ATP + D Glycero D manno heptose1 phosphate => PPi + ADP D glycero D manno heptose in the cytosol_0. ATP D glycero beta D manno heptose 1 phosphate adenylyltransferase, no gene assigned. PROTEIN_ASSOCIATION:Unknown
- ADP D glycero D manno heptose => ADP L glycero D manno heptose in the cytosol_0. ADP D glycero D manno heptose 6 epimerase, no gene assigned. PROTEIN_ASSOCIATION:Unknown
- Prephytoene diphosphate => PPi + H plus + 15 cis Phytoene in the cytosol_0. prephytoene diphosphate geranylgeranyl diphosphate geranylgeranyltransferase, no gene assigned. PROTEIN_ASSOCIATION:AS40.fsa_assembly.RAST.CDS.800
- H2O + dCMP => Phosphate + Deoxycytidine in the cytosol_0. 2 Deoxycytidine 5 monophosphate phosphohydrolase, no gene assigned. PROTEIN_ASSOCIATION:((AS40.fsa_assembly.RAST.CDS.3765 or AS40.fsa_assembly.RAST.CDS.3764) or AS40.fsa_assembly.RAST.CDS.1770 or AS40.fsa_assembly.RAST.CDS.3230)
- ATP + Deoxycytidine => H plus + ADP + dCMP in the cytosol_0. ATP deoxycitidine 5 phosphotransferase, no gene assigned. PROTEIN_ASSOCIATION:Unknown
- Prephytoene diphosphate => PPi + H plus + Phytoene in the cytosol_0. prephytoene diphosphate geranylgeranyl diphosphate geranylgeranyltransferase, no gene assigned. PROTEIN_ASSOCIATION:AS40.fsa_assembly.RAST.CDS.800
- 2 5 Diamino 6 5 triphosphoryl 3 4 trihydroxy 2 oxopentyl amino 4 oxopyrimidine => H2O + 7 8 Dihydroneopterin 3 triphosphate in the cytosol_0. 2 Amino 4 hydroxy 6 erythro 1 2 3 trihydroxypropyl dihydropteridine triphosphate hydrolase, no gene assigned. PROTEIN_ASSOCIATION:((AS40.fsa_assembly.RAST.CDS.2738 or AS40.fsa_assembly.RAST.CDS.192) or AS40.fsa_assembly.RAST.CDS.724)
- 2 Geranylgeranyl diphosphate => PPi + H plus + Prephytoene diphosphate in the cytosol_0. Geranylgeranyl diphosphate geranylgeranyl diphosphate geranylgeranyltransferase, no gene assigned. PROTEIN_ASSOCIATION:AS40.fsa_assembly.RAST.CDS.800
- 2 5 Diaminopyrimidine nucleoside triphosphate <=> 2 5 Diamino 6 5 triphosphoryl 3 4 trihydroxy 2 oxopentyl amino 4 oxopyrimidine in the cytosol_0. 2 5 Diaminopyrimidine nucleoside triphosphate mutase, no gene assigned. PROTEIN_ASSOCIATION:((AS40.fsa_assembly.RAST.CDS.2738 or AS40.fsa_assembly.RAST.CDS.192) or AS40.fsa_assembly.RAST.CDS.2811)
- O2 + 3 Hydroxyanthranilate => H plus + 2 Amino 3 carboxymuconate semialdehyde in the cytosol_0. 3 Hydroxyanthranilate oxygen 3 4 oxidoreductase decyclizing, no gene assigned. PROTEIN_ASSOCIATION:AS40.fsa_assembly.RAST.CDS.737
- 2 Amino 3 carboxymuconate semialdehyde => H2O + Quinolinate in the cytosol_0. R04293, no gene assigned. PROTEIN_ASSOCIATION:Unknown
- ATP + 5 Formyltetrahydrofolate => ADP + Phosphate + 5 10 Methenyltetrahydrofolate in the cytosol_0. 5 Formyltetrahydrofolate cyclo ligase ADP forming, no gene assigned. PROTEIN_ASSOCIATION:AS40.fsa_assembly.RAST.CDS.1366
- NAD + H2O + L Histidinal => 2 H plus + NADH + L Histidine in the cytosol_0. L histidinal NAD plus oxidoreductase, no gene assigned. PROTEIN_ASSOCIATION:AS40.fsa_assembly.RAST.CDS.3048
- H2O + Nicotinamide => NH3 + Niacin in the cytosol_0. Nicotinamide amidohydrolase, no gene assigned. PROTEIN_ASSOCIATION:AS40.fsa_assembly.RAST.CDS.3702
- ATP + Deoxyadenosine => H plus + ADP + dAMP in the cytosol_0. ATP deoxyadenosine 5 phosphotransferase, no gene assigned. PROTEIN_ASSOCIATION:((AS40.fsa_assembly.RAST.CDS.854 or AS40.fsa_assembly.RAST.CDS.825) and (AS40.fsa_assembly.RAST.CDS.825 or AS40.fsa_assembly.RAST.CDS.854))
- H2O + dAMP => Phosphate + Deoxyadenosine in the cytosol_0. 2 Deoxyadenosine 5 monophosphate phosphohydrolase, no gene assigned. PROTEIN_ASSOCIATION:((AS40.fsa_assembly.RAST.CDS.3764 or AS40.fsa_assembly.RAST.CDS.3765) or AS40.fsa_assembly.RAST.CDS.1770 or AS40.fsa_assembly.RAST.CDS.3230)
- ATP + PAN => H plus + ADP + 4 phosphopantothenate in the cytosol_0. ATP pantothenate 4 phosphotransferase, no gene assigned. PROTEIN_ASSOCIATION:AS40.fsa_assembly.RAST.CDS.765
- H2O + 10 Formyltetrahydrofolate => H plus + Formate + Tetrahydrofolate in the cytosol_0. 10 Formyltetrahydrofolate amidohydrolase, no gene assigned. PROTEIN_ASSOCIATION:AS40.fsa_assembly.RAST.CDS.2359
- ATP + Ala + UDP N acetylmuramoyl L alanyl gamma D glutamyl L lysine => H plus + ADP + Phosphate + UDPMurAcoyl L Ala D gamma Glu L Lys D Ala D Ala in the cytosol_0. UDP N acetylmuramoyl L alanyl D glutamyl L lysine alanyl D alanine, no gene assigned. PROTEIN_ASSOCIATION:AS40.fsa_assembly.RAST.CDS.1964
- D erythro imidazol glycerol phosphate => H2O + imidazole acetol phosphate in the cytosol_0. D erythro 1 Imidazol 4 ylglycerol 3 phosphate hydro lyase, no gene assigned. PROTEIN_ASSOCIATION:AS40.fsa_assembly.RAST.CDS.3050
- Pyridoxine phosphate + O2 => H2O2 + Pyridoxal phosphate in the cytosol_0. Pyridoxine 5 phosphate oxygen oxidoreductase, no gene assigned. PROTEIN_ASSOCIATION:AS40.fsa_assembly.RAST.CDS.3732
- CMP KDO + phospho heptosyl phospho heptosyl heptosyl kdo2 lipidA => H plus + CMP + kdo phospho heptosyl phospho heptosyl heptosyl kdo2 lipidA in the cytosol_0. 3 deoxy D manno octulosonic acid transferase III LPS core biosynthesis, no gene assigned. PROTEIN_ASSOCIATION:Unknown
- ATP + heptosyl phospho heptosyl heptosyl kdo2 lipidA => H plus + ADP + phospho heptosyl phospho heptosyl heptosyl kdo2 lipidA in the cytosol_0. LPS heptose kinase II LPS core synthesis, no gene assigned. PROTEIN_ASSOCIATION:Unknown
- GTP + Adenosyl cobinamide phosphate => PPi + H plus + Adenosylcobinamide GDP in the cytosol_0. R05222, no gene assigned. PROTEIN_ASSOCIATION:Unknown
- ADP L glycero D manno heptose + phospho heptosyl heptosyl kdo2 lipidA => ADP + heptosyl phospho heptosyl heptosyl kdo2 lipidA in the cytosol_0. heptosyltransferase III LPS core synthesis, no gene assigned. PROTEIN_ASSOCIATION:Unknown
- CoA + apo ACP => ACP + Adenosine 3 5 bisphosphate in the cytosol_0. CoA apo acyl carrier protein pantetheinephosphotransferase, no gene assigned. PROTEIN_ASSOCIATION:Unknown
- ATP + GLCN => H plus + ADP + 6 Phospho D gluconate in the cytosol_0. ATP D Gluconate 6 phosphotransferase, no gene assigned. PROTEIN_ASSOCIATION:6B07.fsa_assembly.RAST.CDS.1173
- Prephytoene diphosphate => PPi + H plus + 15 cis Phytoene in the cytosol_0. prephytoene diphosphate geranylgeranyl diphosphate geranylgeranyltransferase, no gene assigned. PROTEIN_ASSOCIATION:6B07.fsa_assembly.RAST.CDS.1750
- Prephytoene diphosphate => PPi + H plus + Phytoene in the cytosol_0. prephytoene diphosphate geranylgeranyl diphosphate geranylgeranyltransferase, no gene assigned. PROTEIN_ASSOCIATION:6B07.fsa_assembly.RAST.CDS.1750
- 2 5 Diamino 6 5 triphosphoryl 3 4 trihydroxy 2 oxopentyl amino 4 oxopyrimidine => H2O + 7 8 Dihydroneopterin 3 triphosphate in the cytosol_0. 2 Amino 4 hydroxy 6 erythro 1 2 3 trihydroxypropyl dihydropteridine triphosphate hydrolase, no gene assigned. PROTEIN_ASSOCIATION:((6B07.fsa_assembly.RAST.CDS.2054 or 6B07.fsa_assembly.RAST.CDS.1010 or 6B07.fsa_assembly.RAST.CDS.742) or 6B07.fsa_assembly.RAST.CDS.3709)
- Ubiquinone 8 + L Lactate => Ubiquinol 8 + Pyruvate in the cytosol_0. lactate oxidation, no gene assigned. PROTEIN_ASSOCIATION:6B07.fsa_assembly.RAST.CDS.1627
- 2 Geranylgeranyl diphosphate => PPi + H plus + Prephytoene diphosphate in the cytosol_0. Geranylgeranyl diphosphate geranylgeranyl diphosphate geranylgeranyltransferase, no gene assigned. PROTEIN_ASSOCIATION:6B07.fsa_assembly.RAST.CDS.1750
- 2 5 Diaminopyrimidine nucleoside triphosphate <=> 2 5 Diamino 6 5 triphosphoryl 3 4 trihydroxy 2 oxopentyl amino 4 oxopyrimidine in the cytosol_0. 2 5 Diaminopyrimidine nucleoside triphosphate mutase, no gene assigned. PROTEIN_ASSOCIATION:(6B07.fsa_assembly.RAST.CDS.2054 or 6B07.fsa_assembly.RAST.CDS.1010 or 6B07.fsa_assembly.RAST.CDS.742)
- H2O + Nicotinamide ribonucleotide => Phosphate + N Ribosylnicotinamide in the cytosol_0. Nicotinamide ribonucleotide phosphohydrolase, no gene assigned. PROTEIN_ASSOCIATION:((6B07.fsa_assembly.RAST.CDS.1187 or 6B07.fsa_assembly.RAST.CDS.1188) or 6B07.fsa_assembly.RAST.CDS.3489)
- ATP + N Ribosylnicotinamide => H plus + ADP + Nicotinamide ribonucleotide in the cytosol_0. ATP N ribosylnicotinamide 5 phosphotransferase, no gene assigned. PROTEIN_ASSOCIATION:6B07.fsa_assembly.RAST.CDS.3314
- ATP + Nicotinamide ribonucleotide => PPi + NAD in the cytosol_0. ATP nicotinamide nucleotide adenylyltransferase, no gene assigned. PROTEIN_ASSOCIATION:6B07.fsa_assembly.RAST.CDS.2760
- 3 Hydroxyanthranilate + O2 => H plus + 2 Amino 3 carboxymuconate semialdehyde in the cytosol_0. 3 Hydroxyanthranilate oxygen 3 4 oxidoreductase decyclizing, no gene assigned. PROTEIN_ASSOCIATION:6B07.fsa_assembly.RAST.CDS.3199
- 2 Amino 3 carboxymuconate semialdehyde => H2O + Quinolinate in the cytosol_0. R04293, no gene assigned. PROTEIN_ASSOCIATION:Unknown
- ATP + 5 Formyltetrahydrofolate => ADP + Phosphate + 5 10 Methenyltetrahydrofolate in the cytosol_0. 5 Formyltetrahydrofolate cyclo ligase ADP forming, no gene assigned. PROTEIN_ASSOCIATION:6B07.fsa_assembly.RAST.CDS.3234
- NAD + H2O + L Histidinal => 2 H plus + NADH + L Histidine in the cytosol_0. L histidinal NAD plus oxidoreductase, no gene assigned. PROTEIN_ASSOCIATION:6B07.fsa_assembly.RAST.CDS.796
- ATP + Deoxyadenosine => H plus + ADP + dAMP in the cytosol_0. ATP deoxyadenosine 5 phosphotransferase, no gene assigned. PROTEIN_ASSOCIATION:((6B07.fsa_assembly.RAST.CDS.2331 or 6B07.fsa_assembly.RAST.CDS.52) and (6B07.fsa_assembly.RAST.CDS.52 or 6B07.fsa_assembly.RAST.CDS.2331))
- H2O + dAMP => Phosphate + Deoxyadenosine in the cytosol_0. 2 Deoxyadenosine 5 monophosphate phosphohydrolase, no gene assigned. PROTEIN_ASSOCIATION:((6B07.fsa_assembly.RAST.CDS.1188 or 6B07.fsa_assembly.RAST.CDS.1187) or 6B07.fsa_assembly.RAST.CDS.3489 or 6B07.fsa_assembly.RAST.CDS.3910)
- Menaquinone 8 + L Lactate => Pyruvate + Menaquinol 8 in the cytosol_0. L Lactate dehydrogenase menaquinone, no gene assigned. PROTEIN_ASSOCIATION:6B07.fsa_assembly.RAST.CDS.1627
- ATP + PAN => H plus + ADP + 4 phosphopantothenate in the cytosol_0. ATP pantothenate 4 phosphotransferase, no gene assigned. PROTEIN_ASSOCIATION:6B07.fsa_assembly.RAST.CDS.3474
- Ubiquinone 8 + D Lactate => Ubiquinol 8 + Pyruvate in the cytosol_0. DLACTDEHYDROGFAD RXNcmetaexpCPD 9956, no gene assigned. PROTEIN_ASSOCIATION:6B07.fsa_assembly.RAST.CDS.877
- H2O + 10 Formyltetrahydrofolate => H plus + Formate + Tetrahydrofolate in the cytosol_0. 10 Formyltetrahydrofolate amidohydrolase, no gene assigned. PROTEIN_ASSOCIATION:6B07.fsa_assembly.RAST.CDS.1914
- ATP + Ala + UDP N acetylmuramoyl L alanyl gamma D glutamyl L lysine => H plus + ADP + Phosphate + UDPMurAcoyl L Ala D gamma Glu L Lys D Ala D Ala in the cytosol_0. UDP N acetylmuramoyl L alanyl D glutamyl L lysine alanyl D alanine, no gene assigned. PROTEIN_ASSOCIATION:6B07.fsa_assembly.RAST.CDS.18
- CoA + ATP + ocdca => PPi + H plus + AMP + strcoa in the cytosol_0. acyl coenzyme A ligase, no gene assigned. PROTEIN_ASSOCIATION:(6B07.fsa_assembly.RAST.CDS.1285 or 6B07.fsa_assembly.RAST.CDS.1310)
- D erythro imidazol glycerol phosphate => H2O + imidazole acetol phosphate in the cytosol_0. D erythro 1 Imidazol 4 ylglycerol 3 phosphate hydro lyase, no gene assigned. PROTEIN_ASSOCIATION:6B07.fsa_assembly.RAST.CDS.798
- H2O + Gluconolactone => H plus + GLCN in the cytosol_0. D Glucono 1 5 lactone lactonohydrolase, no gene assigned. PROTEIN_ASSOCIATION:(6B07.fsa_assembly.RAST.CDS.1816 or 6B07.fsa_assembly.RAST.CDS.559)
- Pyridoxine phosphate + O2 => Pyridoxal phosphate + H2O2 in the cytosol_0. Pyridoxine 5 phosphate oxygen oxidoreductase, no gene assigned. PROTEIN_ASSOCIATION:6B07.fsa_assembly.RAST.CDS.3907
- CoA + apo ACP => ACP + Adenosine 3 5 bisphosphate in the cytosol_0. CoA apo acyl carrier protein pantetheinephosphotransferase, no gene assigned. PROTEIN_ASSOCIATION:Unknown
- ADP L glycero D manno heptose + phospho heptosyl heptosyl kdo2 lipidA => ADP + heptosyl phospho heptosyl heptosyl kdo2 lipidA in the cytosol_0. heptosyltransferase III LPS core synthesis, no gene assigned. PROTEIN_ASSOCIATION:Unknown
- ATP + heptosyl phospho heptosyl heptosyl kdo2 lipidA => H plus + ADP + phospho heptosyl phospho heptosyl heptosyl kdo2 lipidA in the cytosol_0. LPS heptose kinase II LPS core synthesis, no gene assigned. PROTEIN_ASSOCIATION:Unknown
- CMP KDO + phospho heptosyl phospho heptosyl heptosyl kdo2 lipidA => H plus + CMP + kdo phospho heptosyl phospho heptosyl heptosyl kdo2 lipidA in the cytosol_0. 3 deoxy D manno octulosonic acid transferase III LPS core biosynthesis, no gene assigned. PROTEIN_ASSOCIATION:Unknown